One subsystem of AGORA2 Staphylococcus aureus subsp aureus VRS1, a genome-scale metabolic model of Staphylococcus aureus subsp aureus VRS1, version 2.01: 9 reactions and 8 genes.

1. 6-phospho-beta-galactosidase, EC 3.2.1.85
   H2O + Lactose 6-phosphate <-> 6-Phospho-D-galactose + D-glucose  (cytosol)

2. 6-phospho-beta-galactosidase, EC 3.2.1.85
   H2O + Lactose 6-phosphate <-> 6-Phospho-D-galactose + beta D-glucose  (cytosol)
   Genes: MQA_RS15935
   MetaNetX MNXR59466

3. galactose-6-phosphate isomerase, EC 5.3.1.26
   6-Phospho-D-galactose <-> D-Tagatose 6-phosphate  (cytosol)
   Genes: MQA_RS20670 or MQA_RS20665
   MetaNetX MNXR55526

4. Galactitol-1-phosphate dehydrogenase, EC 1.1.1.251
   Galactitol 1-phosphate + NAD+ <-> H+ + NADH + D-Tagatose 6-phosphate  (cytosol)
   Genes: MQA_RS06585
   MetaNetX MNXR2713

5. Galactokinase, EC 2.7.1.6
   ATP + D-Galactose -> ADP + D-galactopyranose 1-phosphate + H+  (cytosol)
   MetaNetX MNXR32659

6. UDPglucose-Hexose-1-Phosphate Uridylyltransferase, EC 2.7.7.12
   D-galactopyranose 1-phosphate + UDPglucose <-> D-Glucose 1-phosphate + UDP-D-galactose(2-)  (cytosol)
   KEGG R00955; MetaNetX MNXR105090

7. UTP-Glucose-1-Phosphate Uridylyltransferase, EC 2.7.7.9
   D-Glucose 1-phosphate + H+ + UTP <-> Diphosphate + UDPglucose  (cytosol)
   Genes: MQA_RS17450
   MetaNetX MNXR69105

8. UDPglucose 4-Epimerase, EC 5.1.3.2
   UDPglucose <-> UDP-D-galactose(2-)  (cytosol)
   Genes: MQA_RS05990 or MQA_RS06170
   KEGG R00291; MetaNetX MNXR105057

9. Tagatose-bisphosphate aldolase, EC 4.1.2.40
   D-Tagatose 1,6-biphosphate <-> Dihydroxyacetone phosphate + Glyceraldehyde 3-phosphate  (cytosol)
   Genes: MQA_RS15950
   MetaNetX MNXR51075

Genes: MQA_RS15935, MQA_RS20670, MQA_RS20665, MQA_RS17450, MQA_RS06585, MQA_RS15950, MQA_RS05990, MQA_RS06170

Subsystem: Galactose metabolism